Glycerolipid metabolism in Lacticaseibacillus rhamnosus
Subsystem of Lactobacillus_rhamnosus (ChildrenGutMicrobialGEMs), a genome-scale metabolic model of Lacticaseibacillus rhamnosus. It holds 3 reactions.

1. Glycerol:NAD+ oxidoreductase (rxn00762), EC 1.1.1.6
   NAD + Glycerol <=> H+ + NADH + Glycerone  (cyrosol)

2. Glycerol:NAD+ oxidoreductase (rxn00763), EC 1.1.1.-
   NAD + Glycerol <=> H+ + NADH + D-Glyceraldehyde  (cyrosol)

3. ATP:glycerol 3-phosphotransferase (rxn00615), EC 2.7.1.30
   ATP + Glycerol <=> ADP + Glycerol-3-phosphate  (cyrosol)